Path2Models BMID000000140586: Lysine degradation
Organism: Haemophilus ducreyi (strain 35000HP / ATCC 700724)
2 reactions and 2 genes.
The model assigns no subsystems; reactions are grouped by the KEGG pathway of their KEGG reaction, so a group may be only a fragment of its pathway. Arrows are two-way because the pipeline did not curate directions.

1. 2-Oxoadipate:lipoamde 2-oxidoreductase(decarboxylating and acceptor-succinylating), EC 1.2.4.2
   2 H(+) + 2-oxoadipate(2-) + Enzyme N6-(lipoyl)lysine <=> CO(2) + [Dihydrolipoyllysine-residue succinyltransferase] S-glutaryldihydrolipoyllysine  (intracellular)
   Genes: HD1336

2. Glutaryl-CoA:dihydrolipoamide S-succinyltransferase, EC 2.3.1.61
   dihydrolipoylprotein + glutaryl-CoA(5-) <=> CoA + [Dihydrolipoyllysine-residue succinyltransferase] S-glutaryldihydrolipoyllysine  (intracellular)
   Genes: HD1334

Genes: HD1336, HD1334